beta-Alanine metabolism in Lactiplantibacillus plantarum
Subsystem of Lactobacillus plantarum strain Nizo2741 (Tjmoutinho/Lactobacillus), a genome-scale metabolic model of Lactiplantibacillus plantarum. It holds 4 reactions and 4 genes.
The model file names no subsystems; reactions are grouped by the subsystem or pathway that their identifiers have in BiGG, VMH, KEGG or MetaCyc, so a group may be only a fragment of its pathway.

1. N-Acetyl-beta-alanine amidohydrolase, EC 3.5.1.21
   H2O + N-Acetyl-beta-alanine <=> Acetate + beta-Alanine  (cytosol)
   Genes: 1590_._208_._peg_._665

2. 3-aminopropanal:NAD+ oxidoreductase, EC 1.2.1.-, 1.2.1.19, 1.2.1.3
   NADH + 2 H+ + beta-Alanine <=> H2O + NAD + 3-Aminopropanal  (cytosol)
   Genes: 1590_._208_._peg_._2034

3. beta-alanyl-CoA ammonia-lyase (acryloyl-CoA-forming), EC 4.3.1.6
   beta-Alanyl-CoA <=> NH3 + Acrylyl-CoA  (cytosol)
   Genes: 1590_._208_._peg_._1382

4. L-aspartate 1-carboxy-lyase (beta-alanine-forming), EC 4.1.1.11, 4.1.1.15
   L-Aspartate + H+ => CO2 + beta-Alanine  (cytosol)
   Genes: 1590_._208_._peg_._2610

Genes: 1590_._208_._peg_._665, 1590_._208_._peg_._1382, 1590_._208_._peg_._2610, 1590_._208_._peg_._2034